MetaCyc:NAD(P)/NADPH interconversion in an organism or community that the file does not name
Subsystem of Model Exported from COBRA Toolbox (emilpaulitz/PCM), a genome-scale metabolic model of an organism or community that the file does not name. It holds 4 reactions and 8 genes.

reaction | equation | compartment | EC | gene rule | PMID
NADK_h: NAD kinase | Adenosine 5-triphosphate + NAD+ => NADP+ + Adenosine 5-diphosphate + H+, proton | chloroplast | 2.7.1.23 | LOC110878813 | -
R00112: NADPH:NAD+ oxidoreductase | NAD+ + NADPH <=> NADH + NADP+ | chloroplast | - | - | -
R00118: NADP+ 2'-phosphohydrolase | H2O, water + NADP+ => NAD+ + Orthophosphate | chloroplast | 3.1.3.108 | lcl_NC_035433.2_prot_XP_022038024.1_1427 or lcl_NC_035443.2_prot_XP_021993161.1_2193 | -
R00105: ATP:NADH 2'-phosphotransferase | Adenosine 5-triphosphate + NADH => NADPH + Adenosine 5-diphosphate + H+, proton | chloroplast | 2.7.1.86 | Potri.001G256100 or Potri.009G051500 or Potri.T085300 or Potri.011G104400 or Potri.T085900 | -

Genes: LOC110878813, lcl_NC_035433.2_prot_XP_022038024.1_1427, lcl_NC_035443.2_prot_XP_021993161.1_2193, Potri.001G256100, Potri.009G051500, Potri.T085300, Potri.011G104400, Potri.T085900